protocatechuate degradation II (ortho-cleavage pathway) in Brevibacterium linens
Subsystem of Brevibacterium_linens_Metacyc (JunGeng/Microbiota-D3), a genome-scale metabolic model of Brevibacterium linens. It holds 3 reactions and 4 genes.

reaction | equation | compartment | EC | gene rule | PMID
beta-ketoadipate enol-lactone hydrolase | (4,5-dihydro-5-oxofuran-2-yl)-acetate + H2O → 3-oxoadipate + H+ | system | 3.1.1.24 | WP_062861511.1 | -
protocatechuate:oxygen 3,4-oxidoreductase;protocatechuate 3,4-dioxygenase | protocatechuate + oxygen → 3-carboxy-cis,cis-muconate + 2 H+ | system | 1.13.11.3 | WP_062861067.1 or WP_062861070.1 | -
3-carboxymuconate cycloisomerase | 3-carboxy-cis,cis-muconate + H+ → (2-carboxy-2,5-dihydro-5-oxofuran-2-yl)-acetate | system | 5.5.1.2 | WP_062861065.1 | -

Genes: WP_062861065.1, WP_062861511.1, WP_062861067.1, WP_062861070.1